Cardiolipin Biosynthesis CL(14:0/18:3(9Z,12Z,15Z)/18:3(9Z,12Z,15Z)/22:1(13Z)) (SMP0096900, PW097923)

Organism: Drosophila melanogaster
Category: Metabolite Pathway / Metabolic

Description:
Cardiolipin (CL) is an important component of the inner mitochondrial membrane where it constitutes about 20% of the total lipid composition. It is essential for the optimal function of numerous enzymes that are involved in mitochondrial energy metabolism (Wikipedia). Cardiolipin biosynthesis occurs mainly in the mitochondria, but there also exists an alternative synthesis route for CDP-diacylglycerol that takes place in the endoplasmic reticulum. This second route may supplement this pathway. All membrane-localized enzymes are coloured dark green in the image. First, dihydroxyacetone phosphate (or glycerone phosphate) from glycolysis is used by the cytosolic enzyme glycerol-3-phosphate dehydrogenase [NAD(+)] to synthesize sn-glycerol 3-phosphate. Second, the mitochondrial outer membrane enzyme glycerol-3-phosphate acyltransferase esterifies an acyl-group to the sn-1 position of sn-glycerol 3-phosphate to form 1-acyl-sn-glycerol 3-phosphate (lysophosphatidic acid or LPA). Third, the enzyme 1-acyl-sn-glycerol-3-phosphate acyltransferase converts LPA into phosphatidic acid (PA or 1,2-diacyl-sn-glycerol 3-phosphate) by esterifying an acyl-group to the sn-2 position of the glycerol backbone. PA is then transferred to the inner mitochondrial membrane to continue cardiolipin synthesis. Fourth, magnesium-dependent phosphatidate cytidylyltransferase catalyzes the conversion of PA into CDP-diacylglycerol. Fifth, CDP-diacylglycerol--glycerol-3-phosphate 3-phosphatidyltransferase synthesizes phosphatidylglycerophosphate (PGP). Sixth, phosphatidylglycerophosphatase and protein-tyrosine phosphatase dephosphorylates PGP to form phosphatidylglycerol (PG). Last, cardiolipin synthase catalyzes the synthesis of cardiolipin by transferring a phosphatidyl group from a second CDP-diacylglycerol to PG. It requires a divalent metal cation cofactor.

Proteins:
Phosphatidate cytidylyltransferase (CdsA-RA, B6IDT4); BcDNA.GH07066 (mino, Q9Y137); 1-acyl-sn-glycerol-3-phosphate acyltransferase (Agpat1, Q9VYJ4); Glycerol-3-phosphate dehydrogenase [NAD(+)], cytoplasmic (Gpdh, Q9VML0); CDP-diacylglycerol--glycerol-3-phosphate 3-phosphatidyltransferase (PL D, Q9VE36); Phosphatidylglycerophosphatase and protein-tyrosine phosphatase 1 (PTPMT1, Q9VCI6); Probable cardiolipin synthase (CMP-forming) (CLS, Q9VBN4)

Metabolites:
CDP-DG(14:0/18:3(9Z,12Z,15Z)); CDP-DG(18:3(9Z,12Z,15Z)/22:1(13Z)); CL(14:0/18:3(9Z,12Z,15Z)/18:3(9Z,12Z,15Z)/22:1(13Z)); Coenzyme A; Cytidine monophosphate; Cytidine triphosphate; Dihydroxyacetone phosphate; Glycerol 3-phosphate; Hydrogen Ion; LPA(14:0/0:0); NAD; NADH; PA(14:0/18:3(9Z,12Z,15Z)); PG(14:0/18:3(9Z,12Z,15Z)); PGP(14:0/18:3(9Z,12Z,15Z)); Phosphate; Pyrophosphate; Tetradecanoyl-CoA; Water; alpha-Linolenoyl-CoA

Steps:
1. NADH + Dihydroxyacetone phosphate + Hydrogen Ion => NAD + Glycerol 3-phosphate; catalyst: Glycerol-3-phosphate dehydrogenase [NAD(+)], cytoplasmic (Gpdh)
2. Tetradecanoyl-CoA + Glycerol 3-phosphate => Coenzyme A + LPA(14:0/0:0); catalyst: BcDNA.GH07066 (mino)
3. alpha-Linolenoyl-CoA + LPA(14:0/0:0) => Coenzyme A + PA(14:0/18:3(9Z,12Z,15Z)); catalyst: 1-acyl-sn-glycerol-3-phosphate acyltransferase (Agpat1)
4. Transport: PA(14:0/18:3(9Z,12Z,15Z)) [Mitochondrial Outer Membrane] => PA(14:0/18:3(9Z,12Z,15Z)) [Mitochondrial Inner Membrane]
5. Cytidine triphosphate + PA(14:0/18:3(9Z,12Z,15Z)) => CDP-DG(14:0/18:3(9Z,12Z,15Z)) + Pyrophosphate; catalyst: Phosphatidate cytidylyltransferase (CdsA-RA); EC 2.7.7.41
6. CDP-DG(14:0/18:3(9Z,12Z,15Z)) + Glycerol 3-phosphate => Cytidine monophosphate + PGP(14:0/18:3(9Z,12Z,15Z)); catalyst: CDP-diacylglycerol--glycerol-3-phosphate 3-phosphatidyltransferase (PL D); EC 2.7.8.5
7. Water + PGP(14:0/18:3(9Z,12Z,15Z)) => PG(14:0/18:3(9Z,12Z,15Z)) + Phosphate; catalyst: Phosphatidylglycerophosphatase and protein-tyrosine phosphatase 1 (PTPMT1)
8. CDP-DG(18:3(9Z,12Z,15Z)/22:1(13Z)) + PG(14:0/18:3(9Z,12Z,15Z)) => Cytidine monophosphate + CL(14:0/18:3(9Z,12Z,15Z)/18:3(9Z,12Z,15Z)/22:1(13Z)); catalyst: Probable cardiolipin synthase (CMP-forming) (CLS)

Linked pathways:
Glycolysis via Dihydroxyacetone phosphate

References:
PMID 21676256, PMID 22409430, PMID 21985965, PMID 10731132, PMID 12537568, PMID 12537572